AGORA2 Escherichia coli 97 0010: Geraniol degradation
Organism: Escherichia coli 97 0010
4 reactions and 8 genes.

1. geranyl-diphosphate diphosphate-lyase [(3R)-linalool-forming]
   Geranyl diphosphate + H2O ⇌ (3R)-Linalool + Diphosphate  (cytosol)
   Genes: WP_000424181.1 or EC970010_RS06005

2. geranial:NAD+ oxidoreductase
   H2O + NAD+ + trans-Citral ⇌ Geranic acid + 2 H+ + NADH  (cytosol)
   Genes: WP_000799956.1 or EC970010_RS22860

3. 3-hydroxy-5-methylhex-4-enoyl-CoA:NAD+ oxidoreductase
   3-Hydroxy-5-methylhex-4-enoyl-CoA + NAD+ ⇌ 5-Methyl-3-oxo-4-hexenoyl-CoA + H+ + NADH  (cytosol)
   Genes: EC970010_RS16660 or EC970010_RS25550

4. 3-hydroxy-3-(4-methylpent-3-en-1-yl)glutaryl-CoA acetate-lyase
   3-Hydroxy-3-(4-methylpent-3-en-1-yl)glutaryl-CoA ⇌ 7-Methyl-3-oxo-6-octenoyl-CoA + Acetate  (cytosol)
   Genes: EC970010_RS21895 or WP_000224714.1

Genes: WP_000424181.1, EC970010_RS06005, WP_000799956.1, EC970010_RS22860, EC970010_RS16660, EC970010_RS25550, EC970010_RS21895, WP_000224714.1